One subsystem of CP050291 (sDiegoMart/coralme), a genome-scale metabolic model of an organism or community that the file does not name: 6 reactions and 6 genes.
The model file names no subsystems; reactions are grouped by the subsystem or pathway that their identifiers have in BiGG, VMH, KEGG or MetaCyc, so a group may be only a fragment of its pathway.

reaction | equation | compartment | EC | gene rule | PMID
Precorrin-6A reductase | H+ + Nicotinamide adenine dinucleotide phosphate - reduced + Precorrin 6A → Nicotinamide adenine dinucleotide phosphate + Precorrin 6B | cytosol | 1.3.1.54, 1.3.1.106 | G_PA14_26460 [HAV28_02890] | -
Precorrin-6Y C5,15-methyltransferase (decarboxylating) | 2 S-Adenosyl-L-methionine + Precorrin 6B → 2 H+ + CO2 + 2 S-Adenosyl-L-homocysteine + Precorrin 8 | cytosol | 2.1.1.132 | G_PA14_26480 [HAV28_02900] | -
Precorrin-3B C17-methyltransferase | S-Adenosyl-L-methionine + Precorrin 3B → 3 H+ + S-Adenosyl-L-homocysteine + Precorrin 4 | cytosol | 2.1.1.131, 3.7.1.12 | G_PA14_26530 [HAV28_02920] | -
Precorrin-4 C11-methyltransferase | S-Adenosyl-L-methionine + Precorrin 4 → H+ + S-Adenosyl-L-homocysteine + Precorrin 5 | cytosol | 2.1.1.133, 2.1.1.271 | G_PA14_25920 [HAV28_11705] | -
Precorrin-2 C20-methyltransferase | S-Adenosyl-L-methionine + Dihydrosirohydrochlorin → H+ + S-Adenosyl-L-homocysteine + Precorrin 3 A | cytosol | 2.1.1.130, 2.1.1.151 | G_PA14_26510 [HAV28_02915] | -
Cob(I)yrinic acid a,c-diamide adenosyltransferase | ATP + H+ + Cob(I)yrinate a,c diamide → Inorganic triphosphate + Adenosyl cobyrinate diamide | cytosol | 2.5.1.17 | G_PA14_47790 [HAV28_19375] | -

Genes: G_PA14_26480, G_PA14_26460, G_PA14_25920, G_PA14_26530, G_PA14_26510, G_PA14_47790

Subsystem: Porphyrin and chlorophyll metabolism